# Metabolic pathways - Culicoides brevitarsis (part 2 of 9)
KEGG pathway cbri01100
Organism: Culicoides brevitarsis (Eukaryotes > Animals > Insects > Diptera)
Derived from the reference map by orthology, which does not show that the pathway is active here.

[Pentose phosphate pathway (Pentose phosphate cycle) (module M00004, complete in this genome)]
6) D-Ribose 5-phosphate + D-Xylulose 5-phosphate <=> Sedoheptulose 7-phosphate + D-Glyceraldehyde 3-phosphate. Sedoheptulose 7-phosphate + D-Glyceraldehyde 3-phosphate <=> D-Ribose 5-phosphate + D-Xylulose 5-phosphate (R01641, EC 2.2.1.1). Catalysed by transketolase: 134827793.
7) Sedoheptulose 7-phosphate + D-Glyceraldehyde 3-phosphate <=> D-Erythrose 4-phosphate + D-Fructose 6-phosphate (R08575, EC 2.2.1.2). Catalysed by transaldolase: Taldo (134828136).
8) D-Erythrose 4-phosphate + D-Xylulose 5-phosphate <=> D-Fructose 6-phosphate + D-Glyceraldehyde 3-phosphate. D-Fructose 6-phosphate + D-Glyceraldehyde 3-phosphate <=> D-Erythrose 4-phosphate + D-Xylulose 5-phosphate (R01067, EC 2.2.1.1). Catalysed by transketolase: 134827793.
9) D-Fructose 6-phosphate <=> alpha-D-Glucose 6-phosphate. alpha-D-Glucose 6-phosphate <=> D-Fructose 6-phosphate (R13199, EC 5.3.1.9). Catalysed by glucose-6-phosphate isomerase: Pgi (134832340).
10) alpha-D-Glucose 6-phosphate <=> beta-D-Glucose 6-phosphate (R02739, EC 5.1.3.15, 5.3.1.9). Catalysed by glucose-6-phosphate 1-epimerase: 134830069; glucose-6-phosphate isomerase: Pgi.

[Glycolysis (Embden-Meyerhof pathway), glucose => pyruvate (module M00001, complete in this genome)]
1) alpha-D-Glucose <=> alpha-D-Glucose 6-phosphate. ATP + alpha-D-Glucose <=> ADP + alpha-D-Glucose 6-phosphate (R01786, EC 2.7.1.1). Catalysed by hexokinase: 134828177, 134833458, Hex-A (134838230). Alternatively: alpha-D-Glucose + ADP <=> alpha-D-Glucose 6-phosphate + AMP (R09085, EC 2.7.1.147). Catalysed by ADP-dependent glucokinase: 134836296, 134836300, 134836397.
2) alpha-D-Glucose 6-phosphate <=> D-Fructose 6-phosphate. Reaction R13199 (Pgi), as in step 9 of module M00004.
3) D-Fructose 6-phosphate <=> D-Fructose 1,6-bisphosphate. ATP + D-Fructose 6-phosphate <=> ADP + D-Fructose 1,6-bisphosphate (R00756, EC 2.7.1.11). Catalysed by 6-phosphofructokinase 1: Pfk (134832730).
4) D-Fructose 1,6-bisphosphate <=> Glycerone phosphate + D-Glyceraldehyde 3-phosphate (R01068, EC 4.1.2.13). Catalysed by fructose-bisphosphate aldolase, class I: 134827279.
5) Glycerone phosphate <=> D-Glyceraldehyde 3-phosphate. D-Glyceraldehyde 3-phosphate <=> Glycerone phosphate (R01015, EC 5.3.1.1). Catalysed by triosephosphate isomerase (TIM): Tpi (134835978).
6) D-Glyceraldehyde 3-phosphate <=> 3-Phospho-D-glyceroyl phosphate. D-Glyceraldehyde 3-phosphate + Orthophosphate + NAD+ <=> 3-Phospho-D-glyceroyl phosphate + NADH + H+ (R01061, EC 1.2.1.12). Catalysed by glyceraldehyde 3-phosphate dehydrogenase (phosphorylating): 134832159.
7) 3-Phospho-D-glyceroyl phosphate <=> 3-Phospho-D-glycerate. ATP + 3-Phospho-D-glycerate <=> ADP + 3-Phospho-D-glyceroyl phosphate (R01512, EC 2.7.2.3). Catalysed by phosphoglycerate kinase: Pgk (134829308).
8) 3-Phospho-D-glycerate <=> 2-Phospho-D-glycerate. 2-Phospho-D-glycerate <=> 3-Phospho-D-glycerate (R01518, EC 5.4.2.11). Catalysed by 2,3-bisphosphoglycerate-dependent phosphoglycerate mutase: 134833647, 134835037.
9) 2-Phospho-D-glycerate <=> Phosphoenolpyruvate. 2-Phospho-D-glycerate <=> Phosphoenolpyruvate + H2O (R00658, EC 4.2.1.11). Catalysed by enolase 1/2/3: Eno (134831269).
10) Phosphoenolpyruvate <=> Pyruvate. ATP + Pyruvate <=> ADP + Phosphoenolpyruvate (R00200, EC 2.7.1.40). Catalysed by pyruvate kinase: 134835582.

[De novo purine biosynthesis, PRPP + glutamine => IMP (module M00048, complete in this genome)]
1) 5-Phospho-alpha-D-ribose 1-diphosphate + L-Glutamine <=> 5-Phosphoribosylamine. 5-Phosphoribosylamine + Diphosphate + L-Glutamate <=> L-Glutamine + 5-Phospho-alpha-D-ribose 1-diphosphate + H2O (R01072, EC 2.4.2.14). Catalysed by amidophosphoribosyltransferase: 134833768.
2) 5-Phosphoribosylamine <=> 5'-Phosphoribosylglycinamide. ATP + 5-Phosphoribosylamine + Glycine <=> ADP + Orthophosphate + 5'-Phosphoribosylglycinamide (R04144, EC 6.3.4.13). Catalysed by phosphoribosylamine--glycine ligase / phosphoribosylglycinamide formyltransferase / phosphoribosylformylglycinamidine cyclo-ligase: Gart (134830979).
3) 5'-Phosphoribosylglycinamide <=> 5'-Phosphoribosyl-N-formylglycinamide. 10-Formyltetrahydrofolate + 5'-Phosphoribosylglycinamide <=> Tetrahydrofolate + 5'-Phosphoribosyl-N-formylglycinamide (R04325, EC 2.1.2.2). Catalysed by phosphoribosylamine--glycine ligase / phosphoribosylglycinamide formyltransferase / phosphoribosylformylglycinamidine cyclo-ligase: Gart.
4) 5'-Phosphoribosyl-N-formylglycinamide <=> 2-(Formamido)-N1-(5'-phosphoribosyl)acetamidine. ATP + 5'-Phosphoribosyl-N-formylglycinamide + L-Glutamine + H2O <=> ADP + Orthophosphate + 2-(Formamido)-N1-(5'-phosphoribosyl)acetamidine + L-Glutamate (R04463, EC 6.3.5.3). Catalysed by phosphoribosylformylglycinamidine synthase: Pfas (134832579).
5) 2-(Formamido)-N1-(5'-phosphoribosyl)acetamidine <=> Aminoimidazole ribotide. ATP + 2-(Formamido)-N1-(5'-phosphoribosyl)acetamidine <=> ADP + Orthophosphate + Aminoimidazole ribotide (R04208, EC 6.3.3.1). Catalysed by phosphoribosylamine--glycine ligase / phosphoribosylglycinamide formyltransferase / phosphoribosylformylglycinamidine cyclo-ligase: Gart.
6) Aminoimidazole ribotide <=> 5-Carboxyamino-1-(5-phospho-D-ribosyl)imidazole. Reaction R07404. No gene is listed for this step.
7) 5-Carboxyamino-1-(5-phospho-D-ribosyl)imidazole <=> 1-(5-Phospho-D-ribosyl)-5-amino-4-imidazolecarboxylate. Reaction R07405. No gene is listed for this step.
- Alternative to steps 6-7: Aminoimidazole ribotide <=> 1-(5-Phospho-D-ribosyl)-5-amino-4-imidazolecarboxylate. 1-(5-Phospho-D-ribosyl)-5-amino-4-imidazolecarboxylate <=> Aminoimidazole ribotide + CO2 (R04209, EC 4.1.1.21). Catalysed by phosphoribosylaminoimidazole carboxylase / phosphoribosylaminoimidazole-succinocarboxamide synthase: Paics (134833770).
8) 1-(5-Phospho-D-ribosyl)-5-amino-4-imidazolecarboxylate <=> 1-(5'-Phosphoribosyl)-5-amino-4-(N-succinocarboxamide)-imidazole. ATP + 1-(5-Phospho-D-ribosyl)-5-amino-4-imidazolecarboxylate + L-Aspartate <=> ADP + Orthophosphate + 1-(5'-Phosphoribosyl)-5-amino-4-(N-succinocarboxamide)-imidazole (R04591, EC 6.3.2.6). Catalysed by phosphoribosylaminoimidazole carboxylase / phosphoribosylaminoimidazole-succinocarboxamide synthase: Paics.
9) 1-(5'-Phosphoribosyl)-5-amino-4-(N-succinocarboxamide)-imidazole <=> 1-(5'-Phosphoribosyl)-5-amino-4-imidazolecarboxamide. 1-(5'-Phosphoribosyl)-5-amino-4-(N-succinocarboxamide)-imidazole <=> Fumarate + 1-(5'-Phosphoribosyl)-5-amino-4-imidazolecarboxamide (R04559, EC 4.3.2.2). Catalysed by adenylosuccinate lyase: Adsl (134836037).
10) 1-(5'-Phosphoribosyl)-5-amino-4-imidazolecarboxamide <=> 1-(5'-Phosphoribosyl)-5-formamido-4-imidazolecarboxamide. 10-Formyltetrahydrofolate + 1-(5'-Phosphoribosyl)-5-amino-4-imidazolecarboxamide <=> Tetrahydrofolate + 1-(5'-Phosphoribosyl)-5-formamido-4-imidazolecarboxamide (R04560, EC 2.1.2.3). Catalysed by phosphoribosylaminoimidazolecarboxamide formyltransferase / IMP cyclohydrolase: 134836051.
11) 1-(5'-Phosphoribosyl)-5-formamido-4-imidazolecarboxamide <=> IMP. IMP + H2O <=> 1-(5'-Phosphoribosyl)-5-formamido-4-imidazolecarboxamide (R01127, EC 3.5.4.10). Catalysed by phosphoribosylaminoimidazolecarboxamide formyltransferase / IMP cyclohydrolase: 134836051.

[Methionine salvage pathway (module M00034, complete in this genome)]
1) L-Methionine <=> S-Adenosyl-L-methionine. Orthophosphate + Diphosphate + S-Adenosyl-L-methionine <=> ATP + L-Methionine + H2O (R00177, EC 2.5.1.6). Catalysed by S-adenosylmethionine synthetase: Sam-S (134832649).
2) S-Adenosyl-L-methionine <=> S-Adenosylmethioninamine. S-Adenosyl-L-methionine + H+ <=> S-Adenosylmethioninamine + CO2 (R00178, EC 4.1.1.50). Catalysed by S-adenosylmethionine decarboxylase: SamDC (134831099).
3) S-Adenosylmethioninamine <=> 5'-Methylthioadenosine. S-Adenosylmethioninamine + Putrescine <=> 5'-Methylthioadenosine + Spermidine (R01920, EC 2.5.1.16). Catalysed by spermidine synthase: SpdS (134832516).
4) 5'-Methylthioadenosine <=> 5-Methylthio-D-ribose. Reaction R01401. No gene is listed for this step.
5) 5-Methylthio-D-ribose <=> S-Methyl-5-thio-D-ribose 1-phosphate. Reaction R04143. No gene is listed for this step.
- Alternative to steps 4-5: 5'-Methylthioadenosine <=> S-Methyl-5-thio-D-ribose 1-phosphate. 5'-Methylthioadenosine + Orthophosphate <=> Adenine + S-Methyl-5-thio-D-ribose 1-phosphate (R01402, EC 2.4.2.28). Catalysed by 5'-methylthioadenosine phosphorylase: 134833745.
6) S-Methyl-5-thio-D-ribose 1-phosphate <=> S-Methyl-5-thio-D-ribulose 1-phosphate (R04420, EC 5.3.1.23). Catalysed by methylthioribose-1-phosphate isomerase: 134833128.
7) S-Methyl-5-thio-D-ribulose 1-phosphate <=> 2,3-Diketo-5-methylthiopentyl-1-phosphate. S-Methyl-5-thio-D-ribulose 1-phosphate <=> 2,3-Diketo-5-methylthiopentyl-1-phosphate + H2O (R07392, EC 4.2.1.109). Catalysed by methylthioribulose-1-phosphate dehydratase: 134833213.
8) 2,3-Diketo-5-methylthiopentyl-1-phosphate <=> 2-Hydroxy-3-keto-5-methylthiopentenyl-1-phosphate. Reaction R07393. No gene is listed for this step.
9) 2-Hydroxy-3-keto-5-methylthiopentenyl-1-phosphate <=> 1,2-Dihydroxy-5-(methylthio)pent-1-en-3-one. Reaction R07394. No gene is listed for this step.
- Alternative to steps 8-9: 2,3-Diketo-5-methylthiopentyl-1-phosphate <=> 1,2-Dihydroxy-5-(methylthio)pent-1-en-3-one. 2,3-Diketo-5-methylthiopentyl-1-phosphate + H2O <=> 1,2-Dihydroxy-5-(methylthio)pent-1-en-3-one + Orthophosphate (R07395, EC 3.1.3.77). Catalysed by enolase-phosphatase E1: Enoph (134834135).
10) 1,2-Dihydroxy-5-(methylthio)pent-1-en-3-one <=> 4-Methylthio-2-oxobutanoic acid. 1,2-Dihydroxy-5-(methylthio)pent-1-en-3-one + Oxygen <=> 4-Methylthio-2-oxobutanoic acid + Formate (R07364, EC 1.13.11.54). Catalysed by 1,2-dihydroxy-3-keto-5-methylthiopentene dioxygenase: Adi1 (134834108).
11) 4-Methylthio-2-oxobutanoic acid <=> L-Methionine. 4-Methylthio-2-oxobutanoic acid + L-Glutamate <=> L-Methionine + 2-Oxoglutarate (R07396, EC 2.6.1.5). Catalysed by tyrosine aminotransferase: Tat (134834751).

[Leucine degradation, leucine => acetoacetate + acetyl-CoA (module M00036, complete in this genome)]
1) L-Leucine <=> 4-Methyl-2-oxopentanoate. L-Leucine + 2-Oxoglutarate <=> 4-Methyl-2-oxopentanoate + L-Glutamate (R01090, EC 2.6.1.42). Catalysed by branched-chain amino acid aminotransferase: Bcat (134834608).
2) 4-Methyl-2-oxopentanoate + Enzyme N6-(lipoyl)lysine => [Dihydrolipoyllysine-residue (2-methylpropanoyl)transferase] S-(3-methylbutanoyl)dihydrolipoyllysine. 4-Methyl-2-oxopentanoate + Thiamin diphosphate <=> 3-Methyl-1-hydroxybutyl-ThPP + CO2 (R07601, EC 1.2.4.4). Catalysed by 2-oxoisovalerate dehydrogenase E1 component subunit alpha: BckdhA (134827930); 2-oxoisovalerate dehydrogenase E1 component subunit beta: BckdhB (134832743). Then: 3-Methyl-1-hydroxybutyl-ThPP + Enzyme N6-(lipoyl)lysine <=> [Dihydrolipoyllysine-residue (2-methylpropanoyl)transferase] S-(3-methylbutanoyl)dihydrolipoyllysine + Thiamin diphosphate (R07602, EC 1.2.4.4). Catalysed by 2-oxoisovalerate dehydrogenase E1 component subunit alpha: BckdhA; 2-oxoisovalerate dehydrogenase E1 component subunit beta: BckdhB.
3) [Dihydrolipoyllysine-residue (2-methylpropanoyl)transferase] S-(3-methylbutanoyl)dihydrolipoyllysine <=> 3-Methylbutanoyl-CoA + Enzyme N6-(dihydrolipoyl)lysine. 3-Methylbutanoyl-CoA + Enzyme N6-(dihydrolipoyl)lysine <=> CoA + [Dihydrolipoyllysine-residue (2-methylpropanoyl)transferase] S-(3-methylbutanoyl)dihydrolipoyllysine (R04097, EC 2.3.1.168). Catalysed by 2-oxoisovalerate dehydrogenase E2 component (dihydrolipoyl transacylase): Dbct (134836162).
4) Enzyme N6-(dihydrolipoyl)lysine <=> Enzyme N6-(lipoyl)lysine. Reaction R07618 (134828920), as in step 6 of module M00009.
5) From the product of step 3: 3-Methylbutanoyl-CoA <=> 3-Methylcrotonyl-CoA. 3-Methylbutanoyl-CoA + FAD <=> 3-Methylcrotonyl-CoA + FADH2 (R04095, EC 1.3.8.4, 1.3.8.7). Catalysed by acyl-CoA dehydrogenase: Mcad; isovaleryl-CoA dehydrogenase: 134834660.
6) 3-Methylcrotonyl-CoA <=> 3-Methylglutaconyl-CoA. ATP + 3-Methylcrotonyl-CoA + HCO3- <=> ADP + Orthophosphate + 3-Methylglutaconyl-CoA (R04138, EC 6.4.1.4). Catalysed by 3-methylcrotonyl-CoA carboxylase alpha subunit: Mccc1 (134834737); 3-methylcrotonyl-CoA carboxylase beta subunit: Mccc2 (134829542).
7) 3-Methylglutaconyl-CoA <=> (S)-3-Hydroxy-3-methylglutaryl-CoA. (S)-3-Hydroxy-3-methylglutaryl-CoA <=> 3-Methylglutaconyl-CoA + H2O (R02085, EC 4.2.1.18). Catalysed by methylglutaconyl-CoA hydratase: 134831854.
8) (S)-3-Hydroxy-3-methylglutaryl-CoA <=> Acetoacetate. (S)-3-Hydroxy-3-methylglutaryl-CoA <=> Acetyl-CoA + Acetoacetate (R01360, EC 4.1.3.4). Catalysed by hydroxymethylglutaryl-CoA lyase: 134830032.

[Gluconeogenesis, oxaloacetate => fructose-6P (module M00003, complete in this genome)]
1) Oxaloacetate <=> Phosphoenolpyruvate. GTP + Oxaloacetate <=> GDP + Phosphoenolpyruvate + CO2 (R00431, EC 4.1.1.32). Catalysed by phosphoenolpyruvate carboxykinase (GTP): Pepck1 (134828119). Alternatively: ITP + Oxaloacetate <=> IDP + Phosphoenolpyruvate + CO2 (R00726, EC 4.1.1.32). Catalysed by phosphoenolpyruvate carboxykinase (GTP): Pepck1.
2) Phosphoenolpyruvate <=> 2-Phospho-D-glycerate. Reaction R00658 (Eno), as in step 9 of module M00001.
3) 2-Phospho-D-glycerate <=> 3-Phospho-D-glycerate. Reaction R01518 (134833647, 134835037), as in step 8 of module M00001.
4) 3-Phospho-D-glycerate <=> 3-Phospho-D-glyceroyl phosphate. Reaction R01512 (Pgk), as in step 7 of module M00001.
5) 3-Phospho-D-glyceroyl phosphate <=> D-Glyceraldehyde 3-phosphate. Reaction R01061 (134832159), as in step 6 of module M00001.
6) D-Glyceraldehyde 3-phosphate <=> Glycerone phosphate. Reaction R01015 (Tpi), as in step 5 of module M00001.
7) Glycerone phosphate + D-Glyceraldehyde 3-phosphate <=> D-Fructose 1,6-bisphosphate. Reaction R01068 (134827279), as in step 4 of module M00001.
8) D-Fructose 1,6-bisphosphate <=> D-Fructose 6-phosphate. D-Fructose 1,6-bisphosphate + H2O <=> D-Fructose 6-phosphate + Orthophosphate (R00762, EC 3.1.3.11). Catalysed by fructose-1,6-bisphosphatase I: fbp (134828367).

[Adenine ribonucleotide degradation, AMP => Urate (module M00958, complete in this genome)]
1) AMP <=> IMP. AMP + H2O <=> IMP + Ammonia (R00181, EC 3.5.4.6). Catalysed by AMP deaminase: 134833357.
2) IMP <=> Inosine. IMP + H2O <=> Inosine + Orthophosphate (R01126, EC 3.1.3.5). Catalysed by 5'-nucleotidase: Nt5b (134834467); 5'-nucleotidase: 134835076.
3) From the substrate of step 1: AMP <=> Adenosine. AMP + H2O <=> Adenosine + Orthophosphate (R00183, EC 3.1.3.5). Catalysed by 5'-nucleotidase: Nt5b; 5'-nucleotidase: 134835076.
4) Adenosine <=> Inosine. Adenosine + H2O <=> Inosine + Ammonia (R01560, EC 3.5.4.4). Catalysed by adenosine deaminase CECR1: 134828220, 134828934, 134830780, 134832196, 134838063.
5) Inosine <=> Hypoxanthine. Inosine + Orthophosphate <=> Hypoxanthine + alpha-D-Ribose 1-phosphate (R01863, EC 2.4.2.1). Catalysed by purine-nucleoside phosphorylase: 134834293.
6) Hypoxanthine <=> Xanthine. Hypoxanthine + NAD+ + H2O <=> Xanthine + NADH + H+ (R01768, EC 1.17.1.4). Catalysed by xanthine dehydrogenase/oxidase: ry (134827481), 134828729, 134830217, 134837825. Alternatively: Hypoxanthine + Oxygen + H2O <=> Xanthine + Hydrogen peroxide (R01769, EC 1.17.3.2). Catalysed by xanthine dehydrogenase/oxidase: ry, 134828729, 134830217, 134837825.
7) Xanthine <=> Urate. Xanthine + NAD+ + H2O <=> Urate + NADH + H+ (R02103, EC 1.17.1.4). Catalysed by xanthine dehydrogenase/oxidase: ry, 134828729, 134830217, 134837825. Alternatively: Xanthine + H2O + Oxygen <=> Urate + Hydrogen peroxide (R02107, EC 1.17.3.2). Catalysed by xanthine dehydrogenase/oxidase: ry, 134828729, 134830217, 134837825.

[Deoxyribonucleotide biosynthesis, ADP/GDP/CDP/UDP => dATP/dGTP/dCTP/dUTP (module M00053, complete in this genome)]
1) ADP <=> dADP. dADP + Thioredoxin disulfide + H2O <=> Thioredoxin + ADP (R02017, EC 1.17.4.1). Catalysed by ribonucleoside-diphosphate reductase subunit M1: RnrL (134832628); ribonucleoside-diphosphate reductase subunit M2: RnrS (134831640), 134836261, 134836262.
2) dADP <=> dATP. ATP + dADP <=> ADP + dATP (R01137, EC 2.7.4.6). Catalysed by nucleoside-diphosphate kinase: awd (134829618), nmdyn-D7 (134831006), nmdyn-D6 (134832713).
3) New starting compound: GDP <=> dGDP. dGDP + Thioredoxin disulfide + H2O <=> GDP + Thioredoxin (R02019, EC 1.17.4.1). Catalysed by ribonucleoside-diphosphate reductase subunit M1: RnrL; ribonucleoside-diphosphate reductase subunit M2: RnrS, 134836261, 134836262.
4) dGDP <=> dGTP. ATP + dGDP <=> ADP + dGTP (R01857, EC 2.7.4.6). Catalysed by nucleoside-diphosphate kinase: awd, nmdyn-D7, nmdyn-D6.
5) New starting compound: CDP <=> dCDP. dCDP + Thioredoxin disulfide + H2O <=> Thioredoxin + CDP (R02024, EC 1.17.4.1). Catalysed by ribonucleoside-diphosphate reductase subunit M1: RnrL; ribonucleoside-diphosphate reductase subunit M2: RnrS, 134836261, 134836262.
6) dCDP <=> dCTP. ATP + dCDP <=> ADP + dCTP (R02326, EC 2.7.4.6). Catalysed by nucleoside-diphosphate kinase: awd, nmdyn-D7, nmdyn-D6.
7) New starting compound: UDP <=> dUDP. dUDP + Thioredoxin disulfide + H2O <=> Thioredoxin + UDP (R02018, EC 1.17.4.1). Catalysed by ribonucleoside-diphosphate reductase subunit M1: RnrL; ribonucleoside-diphosphate reductase subunit M2: RnrS, 134836261, 134836262.
8) dUDP <=> dUTP. ATP + dUDP <=> ADP + dUTP (R02331, EC 2.7.4.6). Catalysed by nucleoside-diphosphate kinase: awd, nmdyn-D7, nmdyn-D6.

[Glucuronate pathway (uronate pathway) (module M00014, complete in this genome)]
1) UDP-glucose <=> UDP-glucuronate. UDP-glucose + H2O + 2 NAD+ <=> UDP-glucuronate + 2 NADH + 2 H+ (R00286, EC 1.1.1.22). Catalysed by UDPglucose 6-dehydrogenase: sgl (134837279).
2) UDP-glucuronate <=> beta-D-Glucuronoside. UDP-glucuronate + ROH <=> UDP + beta-D-Glucuronoside (R01383, EC 2.4.1.17). Catalysed by glucuronosyltransferase: 134827485, 134828788, 134829279, 134829696, 134830790, 134830972, 134831265, 134831525, 134833346, 134833355, 134833794, 134834051, 134834291, 134834311, 134834491, 134834859, 134835158, 134835159, 134835160, 134835955, 134836140.
3) beta-D-Glucuronoside <=> D-Glucuronate. H2O + beta-D-Glucuronoside <=> D-Glucuronate + Alcohol (R01478, EC 3.2.1.31). Catalysed by beta-glucuronidase: 134838120.
4) D-Glucuronate <=> L-Gulonate. L-Gulonate + NADP+ <=> D-Glucuronate + NADPH + H+ (R01481, EC 1.1.1.2). Catalysed by alcohol dehydrogenase (NADP+): 134833329.
5) L-Gulonate <=> 3-Dehydro-L-gulonate. L-Gulonate + NAD+ <=> 3-Dehydro-L-gulonate + NADH + H+ (R02640, EC 1.1.1.45). Catalysed by L-gulonate 3-dehydrogenase: Had1 (134834717).
6) 3-Dehydro-L-gulonate <=> L-Xylulose. Reaction R01905. No gene is listed for this step.
7) L-Xylulose <=> Xylitol. Xylitol + NADP+ <=> L-Xylulose + NADPH + H+ (R01904, EC 1.1.1.10). Catalysed by L-xylulose reductase: 134828097.
8) Xylitol <=> D-Xylulose. Xylitol + NAD+ <=> D-Xylulose + NADH + H+ (R01896, EC 1.1.1.14). Catalysed by L-iditol 2-dehydrogenase: 134827841.
9) D-Xylulose <=> D-Xylulose 5-phosphate. ATP + D-Xylulose <=> ADP + D-Xylulose 5-phosphate (R01639, EC 2.7.1.17). Catalysed by xylulokinase: 134834267.

[Heme biosynthesis, animals and fungi, glycine => heme (module M00868, complete in this genome)]
1) Glycine <=> 5-Aminolevulinate. Succinyl-CoA + Glycine <=> 5-Aminolevulinate + CoA + CO2 (R00830, EC 2.3.1.37). Catalysed by 5-aminolevulinate synthase: Alas (134828373).
2) 5-Aminolevulinate <=> Porphobilinogen. 2 5-Aminolevulinate <=> Porphobilinogen + 2 H2O (R00036, EC 4.2.1.24). Catalysed by porphobilinogen synthase: 134836687.
3) Porphobilinogen <=> Hydroxymethylbilane. 4 Porphobilinogen + H2O <=> Hydroxymethylbilane + 4 Ammonia (R00084, EC 2.5.1.61). Catalysed by hydroxymethylbilane synthase: l(3)02640 (134827051).
4) Hydroxymethylbilane <=> Uroporphyrinogen III. Hydroxymethylbilane <=> Uroporphyrinogen III + H2O (R03165, EC 4.2.1.75). Catalysed by uroporphyrinogen-III synthase: 134829172, 134831868.
5) Uroporphyrinogen III <=> Coproporphyrinogen III. Uroporphyrinogen III <=> Coproporphyrinogen III + 4 CO2 (R03197, EC 4.1.1.37). Catalysed by uroporphyrinogen decarboxylase: Urod (134837355).
6) Coproporphyrinogen III <=> Protoporphyrinogen IX. Coproporphyrinogen III + Oxygen <=> Protoporphyrinogen IX + 2 CO2 + 2 H2O (R03220, EC 1.3.3.3). Catalysed by coproporphyrinogen III oxidase: Coprox (134834158).
7) Protoporphyrinogen IX <=> Protoporphyrin. Protoporphyrinogen IX + 3 Oxygen <=> Protoporphyrin + 3 Hydrogen peroxide (R03222, EC 1.3.3.4). Catalysed by protoporphyrinogen/coproporphyrinogen III oxidase: Ppox (134835621).
8) Protoporphyrin <=> Heme. Protoporphyrin + Fe2+ <=> Heme + 2 H+ (R00310, EC 4.98.1.1). Catalysed by protoporphyrin/coproporphyrin ferrochelatase: FeCH (134835937).

[Ubiquinone biosynthesis, eukaryotes, 4-hydroxybenzoate + polyprenyl-PP => ubiquinone (module M00128, complete in this genome)]
1) 4-Hydroxybenzoate + all-trans-Polyprenyl diphosphate <=> 4-Hydroxy-3-polyprenylbenzoate. all-trans-Polyprenyl diphosphate + 4-Hydroxybenzoate <=> 4-Hydroxy-3-polyprenylbenzoate + Diphosphate (R05000, EC 2.5.1.39). Catalysed by 4-hydroxybenzoate polyprenyltransferase: Coq2 (134833262).
2) 4-Hydroxy-3-polyprenylbenzoate <=> 3,4-Dihydroxy-5-polyprenylbenzoate. 4-Hydroxy-3-polyprenylbenzoate + 2 Reduced [2Fe-2S] ferredoxin + Oxygen + 2 H+ <=> 3,4-Dihydroxy-5-polyprenylbenzoate + 2 Oxidized [2Fe-2S] ferredoxin + H2O (R08770, EC 1.14.15.45). Catalysed by 4-hydroxy-3-polyprenylbenzoate 5-hydroxylase / 2-methoxy-6-polyprenylphenol 4-hydroxylase: Coq6 (134830616).
3) 3,4-Dihydroxy-5-polyprenylbenzoate <=> 3-Methoxy-4-hydroxy-5-polyprenylbenzoate. 3,4-Dihydroxy-5-polyprenylbenzoate + S-Adenosyl-L-methionine <=> 3-Methoxy-4-hydroxy-5-polyprenylbenzoate + S-Adenosyl-L-homocysteine (R08771, EC 2.1.1.114). Catalysed by polyprenyldihydroxybenzoate methyltransferase / 3-demethylubiquinol 3-O-methyltransferase: Coq3 (134832068).
4) 3-Methoxy-4-hydroxy-5-polyprenylbenzoate <=> 2-Polyprenyl-6-methoxyphenol. 3-Methoxy-4-hydroxy-5-polyprenylbenzoate <=> 2-Polyprenyl-6-methoxyphenol + CO2 (R08772, EC 4.1.1.130). Catalysed by 4-hydroxy-3-methoxy-5-polyprenylbenzoate decarboxylase: Coq4 (134832864).
5) 2-Polyprenyl-6-methoxyphenol <=> 2-Methoxy-6-all-trans-polyprenyl-1,4-benzoquinol. 2-Polyprenyl-6-methoxyphenol + 2 Reduced [2Fe-2S] ferredoxin + Oxygen + 2 H+ <=> 2-Methoxy-6-all-trans-polyprenyl-1,4-benzoquinol + 2 Oxidized [2Fe-2S] ferredoxin + H2O (R13426, EC 1.14.15.46). Catalysed by 4-hydroxy-3-polyprenylbenzoate 5-hydroxylase / 2-methoxy-6-polyprenylphenol 4-hydroxylase: Coq6.
6) 2-Methoxy-6-all-trans-polyprenyl-1,4-benzoquinol <=> 5-Methoxy-2-methyl-3-(all-trans-polyprenyl)benzene-1,4-diol. S-Adenosyl-L-methionine + 2-Methoxy-6-all-trans-polyprenyl-1,4-benzoquinol <=> S-Adenosyl-L-homocysteine + 5-Methoxy-2-methyl-3-(all-trans-polyprenyl)benzene-1,4-diol (R09737, EC 2.1.1.201). Catalysed by 2-methoxy-6-polyprenyl-1,4-benzoquinol methylase: Coq5 (134836956).
7) 5-Methoxy-2-methyl-3-(all-trans-polyprenyl)benzene-1,4-diol => 2-Polyprenyl-3-methyl-6-methoxy-1,4-benzoquinone. Reaction R13456. No gene is listed for this step.
8) 2-Polyprenyl-3-methyl-6-methoxy-1,4-benzoquinone <=> 2-Polyprenyl-3-methyl-5-hydroxy-6-methoxy-1,4-benzoquinone. 2-Polyprenyl-3-methyl-6-methoxy-1,4-benzoquinone + NADH + Oxygen <=> 2-Polyprenyl-3-methyl-5-hydroxy-6-methoxy-1,4-benzoquinone + NAD+ + H2O (R13408, EC 1.14.13.253). Catalysed by 3-demethoxyubiquinone 3-hydroxylase (NADH): Coq7 (134827519).
9) 2-Polyprenyl-3-methyl-5-hydroxy-6-methoxy-1,4-benzoquinone <=> Ubiquinone. 2-Polyprenyl-3-methyl-5-hydroxy-6-methoxy-1,4-benzoquinone + S-Adenosyl-L-methionine <=> Ubiquinone + S-Adenosyl-L-homocysteine (R08781, EC 2.1.1.64). Catalysed by polyprenyldihydroxybenzoate methyltransferase / 3-demethylubiquinol 3-O-methyltransferase: Coq3.

[C5 isoprenoid biosynthesis, mevalonate pathway (module M00095, complete in this genome)]
1) Acetyl-CoA <=> Acetoacetyl-CoA. Reaction R00238 (Acat1, Acat2, yip2, Mtpbeta), as in step 28 of module M00087.
2) Acetoacetyl-CoA + Acetyl-CoA <=> (S)-3-Hydroxy-3-methylglutaryl-CoA. (S)-3-Hydroxy-3-methylglutaryl-CoA + CoA <=> Acetyl-CoA + H2O + Acetoacetyl-CoA (R01978, EC 2.3.3.10). Catalysed by hydroxymethylglutaryl-CoA synthase: 134830481.
3) (S)-3-Hydroxy-3-methylglutaryl-CoA <=> (R)-Mevalonate. (R)-Mevalonate + CoA + 2 NADP+ <=> (S)-3-Hydroxy-3-methylglutaryl-CoA + 2 NADPH + 2 H+ (R02082, EC 1.1.1.34). Catalysed by hydroxymethylglutaryl-CoA reductase (NADPH): Hmgcr (134834537).
4) (R)-Mevalonate <=> (R)-5-Phosphomevalonate. ATP + (R)-Mevalonate <=> ADP + (R)-5-Phosphomevalonate (R02245, EC 2.7.1.36). Catalysed by mevalonate kinase: 134832677.
5) (R)-5-Phosphomevalonate <=> (R)-5-Diphosphomevalonate. ATP + (R)-5-Phosphomevalonate <=> ADP + (R)-5-Diphosphomevalonate (R03245, EC 2.7.4.2). Catalysed by phosphomevalonate kinase: 134836121.
6) (R)-5-Diphosphomevalonate <=> Isopentenyl diphosphate. ATP + (R)-5-Diphosphomevalonate <=> ADP + Orthophosphate + Isopentenyl diphosphate + CO2 (R01121, EC 4.1.1.33). Catalysed by diphosphomevalonate decarboxylase: Mvd (134836132).
7) Isopentenyl diphosphate <=> Dimethylallyl diphosphate (R01123, EC 5.3.3.2). Catalysed by isopentenyl-diphosphate Delta-isomerase: Idi (134836173).

[Juvenile hormone biosynthesis, insects, farnesyl-PP => juvenile hormone III (module M01047, complete in this genome)]
1) trans,trans-Farnesyl diphosphate <=> (2E,6E)-Farnesol. trans,trans-Farnesyl diphosphate + 2 H2O <=> (2E,6E)-Farnesol + 2 Orthophosphate (R08144, EC 3.1.3.-). Catalysed by farnesyl diphosphate phosphatase: 134831519.
2) (2E,6E)-Farnesol <=> 2-trans,6-trans-Farnesal. (2E,6E)-Farnesol + NADP+ <=> 2-trans,6-trans-Farnesal + NADPH + H+ (R03264, EC 1.1.1.216). Catalysed by NADP+-dependent farnesol dehydrogenase: 134827023, 134827131, 134827134, 134827720, 134827916, 134827933, 134832754, 134832755, 134837788, 134837789, 134838075, 134838076, 134838284, 134838286, 134838527.
3) 2-trans,6-trans-Farnesal <=> Farnesoic acid. 2-trans,6-trans-Farnesal + NAD+ + H2O <=> Farnesoic acid + NADH + H+ (R08146, EC 1.2.1.3). Catalysed by aldehyde dehydrogenase (NAD+): 134829962, Aldh (134833602).
4) Farnesoic acid <=> Methyl farnesoate. Farnesoic acid + S-Adenosyl-L-methionine <=> Methyl farnesoate + S-Adenosyl-L-homocysteine (R08147, EC 2.1.1.325). Catalysed by juvenile hormone-III synthase: jhamt (134836971).
5) Methyl farnesoate <=> Juvenile hormone III. Methyl farnesoate + [Reduced NADPH---hemoprotein reductase] + Oxygen <=> Juvenile hormone III + [Oxidized NADPH---hemoprotein reductase] + H2O (R08148, EC 1.14.14.127). Catalysed by methyl farnesoate epoxidase / farnesoate epoxidase: 134831957.
6) From the product of step 3: Farnesoic acid <=> Juvenile hormone III acid. Farnesoic acid + [Reduced NADPH---hemoprotein reductase] + Oxygen <=> Juvenile hormone III acid + [Oxidized NADPH---hemoprotein reductase] + H2O (R10925, EC 1.14.14.128). Catalysed by methyl farnesoate epoxidase / farnesoate epoxidase: 134831957.
7) Juvenile hormone III acid <=> Juvenile hormone III. Juvenile hormone III acid + S-Adenosyl-L-methionine <=> Juvenile hormone III + S-Adenosyl-L-homocysteine (R08151, EC 2.1.1.325). Catalysed by juvenile hormone-III synthase: jhamt.

[Pyrimidine degradation, uracil => beta-alanine, thymine => 3-aminoisobutanoate (module M00046, complete in this genome)]
1) Uracil <=> 5,6-Dihydrouracil. 5,6-Dihydrouracil + NADP+ <=> Uracil + NADPH + H+ (R00978, EC 1.3.1.2). Catalysed by dihydropyrimidine dehydrogenase (NADP+): su(r) (134833406).
2) 5,6-Dihydrouracil <=> 3-Ureidopropionate. 5,6-Dihydrouracil + H2O <=> 3-Ureidopropionate (R02269, EC 3.5.2.2). Catalysed by dihydropyrimidinase: CRMP (134830641).
3) 3-Ureidopropionate <=> beta-Alanine. 3-Ureidopropionate + H2O <=> beta-Alanine + CO2 + Ammonia (R00905, EC 3.5.1.6). Catalysed by beta-ureidopropionase: 134829476.
4) New starting compound: Thymine <=> (R)-5,6-Dihydrothymine. (R)-5,6-Dihydrothymine + NADP+ <=> Thymine + NADPH + H+ (R01415, EC 1.3.1.2). Catalysed by dihydropyrimidine dehydrogenase (NADP+): su(r).
5) (R)-5,6-Dihydrothymine <=> (R)-3-Ureidoisobutyrate. (R)-5,6-Dihydrothymine + H2O <=> (R)-3-Ureidoisobutyrate (R03055, EC 3.5.2.2). Catalysed by dihydropyrimidinase: CRMP.
6) (R)-3-Ureidoisobutyrate <=> (R)-3-Amino-2-methylpropanoate. (R)-3-Ureidoisobutyrate + H2O <=> (R)-3-Amino-2-methylpropanoate + CO2 + Ammonia (R04666, EC 3.5.1.6). Catalysed by beta-ureidopropionase: 134829476.

[Malonate semialdehyde pathway, propanoyl-CoA => acetyl-CoA (module M00013, complete in this genome)]
1) Propanoyl-CoA <=> Propenoyl-CoA. Electron-transferring flavoprotein + Propanoyl-CoA <=> Reduced electron-transferring flavoprotein + Propenoyl-CoA (R04432, EC 1.3.8.1). Catalysed by butyryl-CoA dehydrogenase: 134830708, Arc42.
2) Propenoyl-CoA <=> 3-Hydroxypropionyl-CoA. 3-Hydroxypropionyl-CoA <=> Propenoyl-CoA + H2O (R03045, EC 4.2.1.17). Catalysed by enoyl-CoA hydratase: Echs1; enoyl-CoA hydratase / long-chain 3-hydroxyacyl-CoA dehydrogenase: Mtpalpha.
3) 3-Hydroxypropionyl-CoA <=> 3-Hydroxypropanoate. 3-Hydroxypropanoate + CoA <=> 3-Hydroxypropionyl-CoA + H2O (R03158, EC 3.1.2.4). Catalysed by 3-hydroxyisobutyryl-CoA hydrolase: Hibch (134833136).
4) 3-Hydroxypropanoate <=> 3-Oxopropanoate. 3-Hydroxypropanoate + NAD+ <=> 3-Oxopropanoate + NADH + H+ (R01608, EC 1.1.1.59). Catalysed by 3-hydroxyisobutyrate/3-hydroxypropionate dehydrogenase: 134829394.
5) 3-Oxopropanoate <=> Acetyl-CoA. 3-Oxopropanoate + CoA + NAD+ <=> Acetyl-CoA + CO2 + NADH + H+ (R00705, EC 1.2.1.18, 1.2.1.27). Catalysed by malonate-semialdehyde dehydrogenase (acetylating) / methylmalonate-semialdehyde dehydrogenase: 134837739. Alternatively: 3-Oxopropanoate + CoA + NADP+ <=> Acetyl-CoA + CO2 + NADPH + H+ (R00706, EC 1.2.1.18). Catalysed by malonate-semialdehyde dehydrogenase (acetylating) / methylmalonate-semialdehyde dehydrogenase: 134837739.

[Tetrahydrobiopterin biosynthesis, GTP => BH4 (module M00842, complete in this genome)]
1) GTP <=> Formamidopyrimidine nucleoside triphosphate. GTP + H2O <=> Formamidopyrimidine nucleoside triphosphate (R00428, EC 3.5.4.16). Catalysed by GTP cyclohydrolase IA: Pu (134831431).
2) Formamidopyrimidine nucleoside triphosphate <=> 2,5-Diaminopyrimidine nucleoside triphosphate. Formamidopyrimidine nucleoside triphosphate + H2O <=> 2,5-Diaminopyrimidine nucleoside triphosphate + Formate (R05046, EC 3.5.4.16). Catalysed by GTP cyclohydrolase IA: Pu.
3) 2,5-Diaminopyrimidine nucleoside triphosphate <=> 2,5-Diamino-6-(5'-triphosphoryl-3',4'-trihydroxy-2'-oxopentyl)-amino-4-oxopyrimidine (R05048, EC 3.5.4.16). Catalysed by GTP cyclohydrolase IA: Pu.
4) 2,5-Diamino-6-(5'-triphosphoryl-3',4'-trihydroxy-2'-oxopentyl)-amino-4-oxopyrimidine <=> 7,8-Dihydroneopterin 3'-triphosphate. 7,8-Dihydroneopterin 3'-triphosphate + H2O <=> 2,5-Diamino-6-(5'-triphosphoryl-3',4'-trihydroxy-2'-oxopentyl)-amino-4-oxopyrimidine (R04639, EC 3.5.4.16). Catalysed by GTP cyclohydrolase IA: Pu.
5) 7,8-Dihydroneopterin 3'-triphosphate <=> 6-Pyruvoyltetrahydropterin. 7,8-Dihydroneopterin 3'-triphosphate <=> 6-Pyruvoyltetrahydropterin + Triphosphate (R04286, EC 4.2.3.12). Catalysed by 6-pyruvoyltetrahydropterin/6-carboxytetrahydropterin synthase: purple (134830940).
6) 6-Pyruvoyltetrahydropterin <=> Tetrahydrobiopterin. Tetrahydrobiopterin + 2 NADP+ <=> 6-Pyruvoyltetrahydropterin + 2 NADPH + 2 H+ (R08208, EC 1.1.1.153). Catalysed by sepiapterin reductase: 134827488, 134835873.
